AGORA 1.03 Roseburia inulinivorans DSM 16841: Propanoate metabolism
Organism: Roseburia inulinivorans DSM 16841
4 reactions and 4 genes.

reaction | equation | compartment | EC | gene rule | PMID
S Propane 1 2 diol dehydratase | (S)-propane-1,2-diol → Water + Propanal | cytosol | - | - | -
2-Oxobutanoate formate lyase | 2-Oxobutanoate + Coenzyme A → Formate + Propanoyl-CoA | cytosol | 2.3.1, 2.3.1.54 | 622312.4.peg.1545 or 622312.4.peg.1928 | -
Phosphate acetyltransferase | hydrogenphosphate + Propanoyl-CoA → Coenzyme A + Propanoyl phosphate | cytosol | 2.3.1.222, 2.3.1.8 | 622312.4.peg.1756 | -
Propionate kinase | ADP + Propanoyl phosphate ⇌ ATP + propionate | cytosol | 2.7.2.15 | 622312.4.peg.39 | -